# Nitrogen metabolism - Listeria monocytogenes J0161
KEGG pathway lmj00910
Organism: Listeria monocytogenes J0161 (Prokaryotes > Bacteria > Bacilli > Listeria)
Genes are placed on KEGG's reference pathway by orthology. The organism may not use every step.
Class: Metabolism > Energy metabolism

Reactions:
- Carbamoyl phosphate => Carbamate. ATP + Carbamate <=> ADP + Carbamoyl phosphate (R01395, EC 2.7.2.2). Catalysed by carbamate kinase: LMOG_01586.
- Ammonia => L-Glutamine. ATP + L-Glutamate + Ammonia <=> ADP + Orthophosphate + L-Glutamine (R00253, EC 6.3.1.2). Catalysed by glutamine synthetase: LMOG_00414.
- L-Glutamate <=> Ammonia. L-Glutamate + NADP+ + H2O <=> 2-Oxoglutarate + Ammonia + NADPH + H+ (R00248, EC 1.4.1.13, 1.4.1.4). Catalysed by glutamate dehydrogenase (NADP+): LMOG_02194; glutamate synthase (NADPH) large chain: LMOG_02790; glutamate synthase (NADPH) small chain: LMOG_02791.
- L-Glutamine => L-Glutamate. 2 L-Glutamate + NADP+ <=> L-Glutamine + 2-Oxoglutarate + NADPH + H+ (R00114, EC 1.4.1.13). Catalysed by glutamate synthase (NADPH) large chain: LMOG_02790; glutamate synthase (NADPH) small chain: LMOG_02791.
- CO2 => HCO3-. HCO3- + H+ <=> CO2 + H2O (R10092, EC 4.2.1.1). Catalysed by carbonic anhydrase: LMOG_00928.
